AGORA2 Acinetobacter radioresistens DSM 6976: NAD metabolism
Organism: Acinetobacter radioresistens DSM 6976
21 reactions and 27 genes.

1. L-aspartate oxidase, EC 1.4.3.16
   L-aspartate + H2O + O2 → Hydrogen peroxide + Ammonium + Oxaloacetate  (cytosol)
   Genes: WP_005027013.1 or F939_RS12680

2. L-aspartate oxidase, EC 1.4.3.16
   L-aspartate + NAD+ → 2 H+ + Iminoaspartate + NADH  (cytosol)
   Genes: WP_005026424.1

3. quinolinate synthase, EC 4.1.99.-
   Dihydroxyacetone phosphate + Iminoaspartate → 2 H2O + phosphate + quinolinate(2-)  (cytosol)
   Genes: 981334.4.2521.peg

4. Nicotinate-Nucleotide Diphosphorylase (Carboxylating), EC 2.4.2.19
   2 H+ + 5-Phospho-alpha-D-ribose 1-diphosphate + quinolinate(2-) → CO2 + Nicotinate D-ribonucleotide + Diphosphate  (cytosol)
   Genes: 981334.4.1920.peg

5. Nicotinate-Nucleotide Adenylyltransferase, EC 2.7.7.1, 2.7.7.18
   ATP + H+ + Nicotinate D-ribonucleotide → Deamino-NAD+ + Diphosphate  (cytosol)
   Genes: 981334.4.57_6.peg

6. NAD synthase (nh3), EC 6.3.1.5, 6.3.5.1
   ATP + Deamino-NAD+ + Ammonium → AMP + H+ + NAD+ + Diphosphate  (cytosol)
   Genes: 981334.4.1248.peg

7. NAD Synthase (Glutamine-Hydrolysing), EC 6.3.5.1
   ATP + Deamino-NAD+ + L-glutamine + H2O → AMP + L-glutamate + H+ + NAD+ + Diphosphate  (cytosol)
   Genes: F939_RS06755 or WP_005027044.1

8. Nicotinate-nucleotide dimethylbenzimidazole phosphoribosyltransferase, EC 2.4.2.21
   5,6-Dimethylbenzimidazole + Nicotinate D-ribonucleotide → N1-(5-Phospho-alpha-D-ribosyl)-5,6-dimethylbenzimidazole + H+ + Nicotinate  (cytosol)
   Genes: F939_RS10100 or WP_005026032.1

9. NAPRTase, EC 2.4.2.11
   H+ + Nicotinate + 5-Phospho-alpha-D-ribose 1-diphosphate → Nicotinate D-ribonucleotide + Diphosphate  (cytosol)
   Genes: F939_RS04455 or WP_005023987.1

10. nucleotide phosphatase, EC 2.4.2.1
   H+ + Nicotinate + alpha-D-Ribose 1-phosphate ⇌ Nicotinate D-ribonucleoside + phosphate  (cytosol)
   Genes: F939_RS11620

11. L-aspartate oxidase, EC 1.4.3.16
   L-aspartate + Fumarate → H+ + Iminoaspartate + Succinate  (cytosol)

12. L-aspartate oxidase, EC 1.4.3.16
   L-aspartate + O2 → Hydrogen peroxide + H+ + Iminoaspartate  (cytosol)
   Genes: 981334.4.41.peg

13. L-aspartate:nad[c]P+ oxidoreductase (deaminating), EC 1.4.1.21
   L-aspartate + NADP+ → 2 H+ + Iminoaspartate + NADPH  (cytosol)
   Genes: WP_005026424.1

14. NAD Kinase, EC 2.7.1.23
   ATP + NAD+ → ADP + H+ + NADP+  (cytosol)
   Genes: F939_RS11915

15. NAD kinase (dTTP), EC 2.7.1.23
   dTTP + NAD+ → dTDP + H+ + NADP+  (cytosol)
   Genes: F939_RS11915

16. NADP phosphatase, EC 3.1.3.-, 3.1.3.1, 3.1.3.2
   H2O + NADP+ → NAD+ + phosphate  (cytosol)
   Genes: WP_005027541.1

17. nicotinamide-nucleotide adenylyltransferase, EC 2.7.7.1, 2.7.7.18
   ATP + H+ + NMN → NAD+ + Diphosphate  (cytosol)
   Genes: F939_RS12760 or DOM24_RS09440

18. NMN phosphatase, EC 3.1.3.2
   ADP + H+ + NMN → ATP + N-Ribosylnicotinamide  (cytosol)
   Genes: F939_RS03845

19. Purine-Nucleoside Phosphorylase, EC 2.4.2.-, 2.4.2.1
   phosphate + N-Ribosylnicotinamide ⇌ H+ + Nicotinamide + alpha-D-Ribose 1-phosphate  (cytosol)
   Genes: F939_RS11620

20. nicotinamidase, EC 3.5.1.19
   H2O + Nicotinamide → Nicotinate + Ammonium  (cytosol)
   Genes: F939_RS04365 or WP_005023959.1

21. NAD(P) transhydrogenase (B-specific), EC 1.6.1.1
   NAD+ + NADPH ⇌ NADH + NADP+  (cytosol)
   Genes: F939_RS12455 or (F939_RS02915 or F939_RS02920) or (WP_005023470.1 or F939_RS02925)